L-tyrosine degradation III in an organism or community that the file does not name
Subsystem of filtered-Reactions.tbl (DriesClose/Validation-PaRMMoSaHN), a genome-scale metabolic model of an organism or community that the file does not name. It holds 19 reactions and 7 genes.

- 2-Oxoglutarate + L-Tryptophan <=> L-Glutamate + Indolepyruvate in the cytosol. L-Tryptophan:2-oxoglutarate aminotransferase (EC 2.6.1.1, 2.6.1.57, 2.6.1.27), encoded by OCPOBL_04985.
- 2-Oxoglutarate + 5-Hydroxy-L-tryptophan <=> L-Glutamate + 5-Hydroxyindolepyruvate in the cytosol. 5-Hydroxy-L-tryptophan:2-oxoglutarate aminotransferase (EC 2.6.1.1, 2.6.1.57, 2.6.1.27), encoded by OCPOBL_04985.
- NAD + Ethanol <=> H+ + NADH + Acetaldehyde in the cytosol. Ethanol:NAD+ oxidoreductase (EC 1.1.1.1), encoded by OCPOBL_06535 or OCPOBL_15640.
- NAD + Glycerol <=> H+ + NADH + D-Glyceraldehyde in the cytosol. Glycerol:NAD+ oxidoreductase (EC 1.1.1.1), encoded by OCPOBL_06535 or OCPOBL_15640 or OCPOBL_23490.
- NAD + Retinol <=> H+ + NADH + Retinal in the cytosol. Retinol:NAD+ oxidoreductase (EC 1.1.1.1), encoded by OCPOBL_06535 or OCPOBL_15640.
- H+ + NADH + Propanal <=> NAD + Optal in the cytosol. Propane-1,3-diol:NAD+ 1-oxidoreductase (EC 1.1.1.1), encoded by OCPOBL_06535 or OCPOBL_10960 or OCPOBL_14770 or OCPOBL_15640 or OCPOBL_18875.
- NAD + 2-phenylethanol <=> H+ + NADH + alpha-Tolualdehyde in the cytosol. Phenylethylalcohol:NAD+ oxidoreductase (EC 1.1.1.1), encoded by OCPOBL_06535 or OCPOBL_15640.
- NAD + Tyrosol <=> H+ + NADH + 4-Hydroxyphenylacetaldehyde in the cytosol. 4-Hydroxyphenylethanol:NAD+ oxidoreductase (EC 1.1.1.1), encoded by OCPOBL_06535 or OCPOBL_15640.
- NAD + 5beta-Cholestane-3alpha,7alpha,26-triol <=> H+ + NADH + 3alpha,7alpha-Dihydroxy-5beta-cholestan-26-al in the cytosol. rxn03282 (EC 1.1.1.1), encoded by OCPOBL_06535 or OCPOBL_15640.
- NAD + 3,4-Dihydroxyphenylethyleneglycol <=> H+ + NADH + 3,4-Dihydroxymandelaldehyde in the cytosol. 3,4-Dihydroxyphenylethyleneglycol:NAD+ oxidoreductase (EC 1.1.1.1), encoded by OCPOBL_06535 or OCPOBL_15640.
- NAD + Isoamyl alcohol <=> H+ + NADH + 3-Methylbutanal in the cytosol. 3-Methylbutanol:NAD(P) oxidoreductase (EC 1.1.1.1), encoded by OCPOBL_06535 or OCPOBL_15640.
- NAD + 1-Naphthalenemethanol <=> H+ + NADH + 1-Naphthaldehyde in the cytosol. 1-hydroxymethylnaphthalene:NAD+ oxidoreductase (EC 1.1.1.1), encoded by OCPOBL_06535 or OCPOBL_15640.
- NAD + (2-Naphthyl)methanol <=> H+ + NADH + 2-Naphthaldehyde in the cytosol. (2-naphthyl)methanol:NAD+ oxidoreductase (EC 1.1.1.1), encoded by OCPOBL_06535 or OCPOBL_15640.
- H+ + NADH + Chloral hydrate => H2O + NAD + Trichloroethanol in the cytosol. Trichloroethanol:NAD+ oxidoreductase (EC 1.1.1.1), encoded by OCPOBL_06535 or OCPOBL_15640.
- H+ + NADH + Aldophosphamide <=> NAD + Alcophosphamide in the cytosol. alcophosphamide:NAD+ oxidoreductase (EC 1.1.1.1), encoded by OCPOBL_06535 or OCPOBL_15640.
- NAD + 2-Phenyl-1,3-propanediol monocarbamate <=> H+ + NADH + 3-Carbamoyl-2-phenylpropionaldehyde in the cytosol. 2-phenyl-1,3-propanediol monocarbamate:NAD+ oxidoreductase (EC 1.1.1.1), encoded by OCPOBL_06535 or OCPOBL_15640.
- NAD + 4-Hydroxy-5-phenyltetrahydro-1,3-oxazin-2-one <=> H+ + NADH + 5-Phenyl-1,3-oxazinane-2,4-dione in the cytosol. 4-hydroxy-5-phenyltetrahydro-1,3-oxazin-2-one:NAD+ oxidoreductase (EC 1.1.1.1), encoded by OCPOBL_06535 or OCPOBL_15640.
- NAD + trans-3-Chloro-2-propene-1-ol <=> H+ + NADH + 3-Chloroallyl aldehyde in the cytosol. trans-3-Chloro-2-propene-1-ol:NAD+ oxidoreductase (EC 1.1.1.1), encoded by OCPOBL_06535 or OCPOBL_15640.
- NAD + cis-3-Chloro-2-propene-1-ol <=> H+ + NADH + cis-3-Chloroallyl aldehyde in the cytosol. cis-3-Chloro-2-propene-1-ol:NAD+ oxidoreductase (EC 1.1.1.1), encoded by OCPOBL_06535 or OCPOBL_15640.

Genes: OCPOBL_04985, OCPOBL_06535, OCPOBL_15640, OCPOBL_23490, OCPOBL_10960, OCPOBL_14770, OCPOBL_18875